# Cardiolipin Biosynthesis CL(18:2(9Z,12Z)/18:1(9Z)/18:2(9Z,11Z)/16:0) (SMP0295215, PW300858)

Organism: Mus musculus
Category: Metabolite Pathway / Metabolic
Propagated by homology from PW219147

## Summary
Cardiolipin (CL) is an important component of the inner mitochondrial membrane where it constitutes about 20% of the total lipid composition. It is essential for the optimal function of numerous enzymes that are involved in mitochondrial energy metabolism (Wikipedia). Cardiolipin biosynthesis occurs mainly in the mitochondria, but there also exists an alternative synthesis route for CDP-diacylglycerol that takes place in the endoplasmic reticulum. This second route may supplement this pathway. All membrane-localized enzymes are coloured dark green in the image. First, dihydroxyacetone phosphate (or glycerone phosphate) from glycolysis is used by the cytosolic enzyme glycerol-3-phosphate dehydrogenase [NAD(+)] to synthesize sn-glycerol 3-phosphate. Second, the mitochondrial outer membrane enzyme glycerol-3-phosphate acyltransferase esterifies an acyl-group to the sn-1 position of sn-glycerol 3-phosphate to form 1-acyl-sn-glycerol 3-phosphate (lysophosphatidic acid or LPA). Third, the enzyme 1-acyl-sn-glycerol-3-phosphate acyltransferase converts LPA into phosphatidic acid (PA or 1,2-diacyl-sn-glycerol 3-phosphate) by esterifying an acyl-group to the sn-2 position of the glycerol backbone. PA is then transferred to the inner mitochondrial membrane to continue cardiolipin synthesis. Fourth, magnesium-dependent phosphatidate cytidylyltransferase catalyzes the conversion of PA into CDP-diacylglycerol. Fifth, CDP-diacylglycerol--glycerol-3-phosphate 3-phosphatidyltransferase synthesizes phosphatidylglycerophosphate (PGP). Sixth, phosphatidylglycerophosphatase and protein-tyrosine phosphatase dephosphorylates PGP to form phosphatidylglycerol (PG). Last, cardiolipin synthase catalyzes the synthesis of cardiolipin by transferring a phosphatidyl group from a second CDP-diacylglycerol to PG. It requires a divalent metal cation cofactor.

## Proteins
Glycerol-3-phosphate dehydrogenase [NAD(+)], cytoplasmic (Gpd1, P13707); Glycerol-3-phosphate dehydrogenase [NAD(+)], cytoplasmic (Gpd1, Q5DTS5); 1-Acyl-sn-glycerol-3-phosphate acyltransferase epsilon (Agpat5, Q9D1E8); 1-acyl-sn-glycerol-3-phosphate acyltransferase epsilon (Agpat5, Q8CGN6); Phosphatidate cytidylyltransferase 2 (Cds2, Q99L43); Phosphatidate cytidylyltransferase 2 (Cds2, Q6NSU1); CDP-diacylglycerol--glycerol-3-phosphate 3-phosphatidyltransferase, mitochondrial (Pgs1, Q8BHF7); CDP-diacylglycerol--glycerol-3-phosphate 3-phosphatidyltransferase, mitochondrial (Pgs1, Q8R4R7); Phosphatidylglycerophosphatase and protein-tyrosine phosphatase 1 (Ptpmt1, Q66GT5); Phosphatidylglycerophosphatase and protein-tyrosine phosphatase 1 (Ptpmt1, Q9D622); Glycerol-3-phosphate acyltransferase; Cardiolipin synthase

## Genes in the diagram
Gpam, Crls1

## Metabolites
CDP-DG(18:2(9Z,12Z)/18:1(9Z)); Coenzyme A; Cytidine monophosphate; Cytidine triphosphate; Dihydroxyacetone phosphate; Glycerol 3-phosphate; Hydrogen Ion; Linoleoyl-CoA; LysoPA(18:2(9Z,12Z)/0:0); NAD; NADH; Oleoyl-CoA; PA(18:2(9Z,12Z)/18:1(9Z)); PG(16:0/16:0); PGP(18:2(9Z,12Z)/18:1(9Z)); Phosphate; Pyrophosphate; Water

## Reactions among these elements
1. Dihydroxyacetone phosphate + NADH => Glycerol 3-phosphate + NAD; enzyme: Glycerol-3-phosphate dehydrogenase [NAD(+)], cytoplasmic (Gpd1)
2. Linoleoyl-CoA + Glycerol 3-phosphate => Coenzyme A + LysoPA(18:2(9Z,12Z)/0:0); enzyme: Glycerol-3-phosphate acyltransferase (Gpam), glycerol-3-phosphate acyltransferase
3. LysoPA(18:2(9Z,12Z)/0:0) + Oleoyl-CoA => PA(18:2(9Z,12Z)/18:1(9Z)) + Coenzyme A; enzyme: 1-Acyl-sn-glycerol-3-phosphate acyltransferase epsilon (Agpat5)
4. Cytidine triphosphate + PA(18:2(9Z,12Z)/18:1(9Z)) => Pyrophosphate + CDP-DG(18:2(9Z,12Z)/18:1(9Z)); enzyme: Phosphatidate cytidylyltransferase 2 (Cds2)
5. CDP-DG(18:2(9Z,12Z)/18:1(9Z)) + Glycerol 3-phosphate => PGP(18:2(9Z,12Z)/18:1(9Z)) + Cytidine monophosphate; enzyme: CDP-diacylglycerol--glycerol-3-phosphate 3-phosphatidyltransferase, mitochondrial (Pgs1)

## References
PMID 3027100, PMID 3755721, PMID 3015943, PMID 1721057, PMID 16682971, PMID 16141072